Klebsiella_oxytoca_Metacyc (JunGeng/Microbiota-D3): adenine and adenosine salvage V
Organism: Klebsiella oxytoca
3 reactions and 4 genes.

- adenosine + phosphate ⇌ adenine + alpha-D-ribose-1-phosphate in the system. adenosine phosphorylase (EC 2.4.2.1), encoded by ppnP [WP_004099395.1] or WP_032747853.1.
- adenosine + H+ + H2O → ammonium + inosine in the system. adenosine deaminase (EC 3.5.4.4), encoded by WP_025105823.1.
- ATP + inosine → ADP + IMP + H+ in the system. inosine kinase (EC 2.7.1.73), encoded by WP_004137947.1.